One carbon pool by folate in Lactobacillus crispatus
Subsystem of Lactobacillus crispatus strain VMC6 (Tjmoutinho/Lactobacillus), a genome-scale metabolic model of Lactobacillus crispatus. It holds 8 reactions and 5 genes.
The model file names no subsystems; reactions are grouped by the subsystem or pathway that their identifiers have in BiGG, VMH, KEGG or MetaCyc, so a group may be only a fragment of its pathway.

1. 5,10-methylenetetrahydrofolate:NADP+ oxidoreductase, EC 1.5.1.5
   NADP + 5-10-Methylenetetrahydrofolate <-> NADPH + 5-10-Methenyltetrahydrofolate  (cytosol)
   Genes: 47770_._30_._peg_._30 and 47770_._30_._peg_._30

2. 5,10-Methenyltetrahydrofolate 5-hydrolase(decyclizing), EC 3.5.4.9
   H2O + 5-10-Methenyltetrahydrofolate <-> H+ + 10-Formyltetrahydrofolate  (cytosol)
   Genes: 47770_._30_._peg_._1515 or (47770_._30_._peg_._30 and 47770_._30_._peg_._30)

3. Formate:tetrahydrofolate ligase (ADP-forming), EC 6.3.4.3
   ATP + Formate + Tetrahydrofolate <-> ADP + Phosphate + 10-Formyltetrahydrofolate  (cytosol)
   Genes: 47770_._30_._peg_._1515

4. 5-Formyltetrahydrofolate:L-glutamate N-formiminotransferase, EC 2.1.2.5
   L-Glutamate + 5-Formyltetrahydrofolate <-> H+ + Tetrahydrofolate + N-Formyl-L-glutamate  (cytosol)
   Genes: 47770_._30_._peg_._40

5. 5,6,7,8-Tetrahydrofolate:NADP+ oxidoreductase, EC 1.5.1.3
   NADP + Tetrahydrofolate <-> NADPH + H+ + Dihydrofolate  (cytosol)
   Genes: 47770_._30_._peg_._2149

6. Dihydrofolate:NADP+ oxidoreductase, EC 1.5.1.3
   NADP + Dihydrofolate <-> NADPH + H+ + Folate  (cytosol)
   Genes: 47770_._30_._peg_._2149

7. 5-Formyltetrahydrofolate cyclo-ligase (ADP-forming), EC 6.3.3.2
   ATP + 5-Formyltetrahydrofolate -> ADP + Phosphate + 5-10-Methenyltetrahydrofolate  (cytosol)
   Genes: 47770_._30_._peg_._1456

8. 5-methyltetrahydrofolate:NADP+ oxidoreductase, EC 1.5.1.20
   NADPH + H+ + 5-10-Methylenetetrahydrofolate -> NADP + 5-Methyltetrahydrofolate  (cytosol)